One subsystem of AGORA 1.03 Clostridium difficile R20291, a genome-scale metabolic model of Clostridium difficile R20291: 172 reactions and 21 genes (part 2 of 2).

reaction | equation | compartment | EC | gene rule | PMID
anteisoheptadecanoyl-UDP-glucosyltransferase (monoglucosyl) | 1,2-Dianteisoheptadecanoyl-sn-glycerol + UDPglucose ⇌ proton + Monoglucosyl-1,2 dianteisoheptadecanoylglycerol + UDP | cytosol | - | 645463.20.peg.2809 | -
anteisoheptadecanoyl-UDP-glucosyltransferase (diglucosyl) | Monoglucosyl-1,2 dianteisoheptadecanoylglycerol + UDPglucose ⇌ Diglucosyl-1,2 dianteisoheptadecanoylglycerol + proton + UDP | cytosol | - | 645463.20.peg.2809 | -
anteisoheptadecanoyl-Diacylglycerol kinase | 1,2-Dianteisoheptadecanoyl-sn-glycerol + ATP → ADP + proton + 1,2-dianteisoheptadecanoyl-sn-glycerol 3-phosphate (14-methyl-hexadecanoyl, anteiso-C17) | cytosol | - | 645463.20.peg.2519 | -
isotetradecanoyl-glycerol-3-phosphate O-acyltransferase | Glycerol 3-phosphate + proton + fa1coa,Iso-C14:0 CoA Isotetradecanoyl-CoA → 1-isotetradecanoyl-sn-glycerol 3-phosphate (12-methyl-tridecanoyl, iso-C14) + Coenzyme A | cytosol | - | 645463.20.peg.2714 and 645463.20.peg.1092 | -
isotetradecanoyl-1-acylglycerol-3-phosphate O-acyltransferase | 1-isotetradecanoyl-sn-glycerol 3-phosphate (12-methyl-tridecanoyl, iso-C14) + fa1coa,Iso-C14:0 CoA Isotetradecanoyl-CoA → Coenzyme A + proton + 1,2-diisotetradecanoyl-sn-glycerol 3-phosphate (12-methyl-tridecanoyl, iso-C14) | cytosol | - | 645463.20.peg.1747 or 645463.20.peg.1851 | -
isotetradecanoyl-phosphatidate cytidylyltransferase | CTP + proton + 1,2-diisotetradecanoyl-sn-glycerol 3-phosphate (12-methyl-tridecanoyl, iso-C14) → CDP-1,2-diisotetradecanoylglycerol (12-methyl-tridecanoyl, iso-C14) + Diphosphate | cytosol | - | 645463.20.peg.2212 | -
isotetradecanoyl-CDPdiacylglycerolsn-glycerol-3-phosphate 3-phosphatidyltransferase | CDP-1,2-diisotetradecanoylglycerol (12-methyl-tridecanoyl, iso-C14) + Glycerol 3-phosphate → CMP + proton + Phosphatidylglycerophosphate (12-methyltridecanoyl, iso-C14) | cytosol | - | 645463.20.peg.1252 | -
isotetradecanoyl-Phosphatidylglycerophosphate phosphohydrolase | Water + Phosphatidylglycerophosphate (12-methyltridecanoyl, iso-C14) → Phosphatidylglycerol (12-methyltridecanoyl, iso-C14) + hydrogenphosphate | cytosol | - | 645463.20.peg.2773 | -
isopentadecanoyl-glycerol-3-phosphate O-acyltransferase | Glycerol 3-phosphate + proton + fa3coa,Iso-C15:0 CoA Isopentadecanoyl-CoA → 1-isopentadecanoyl-sn-glycerol 3-phosphate (13-methyl-tetradecanoyl, iso-C15) + Coenzyme A | cytosol | - | 645463.20.peg.2714 and 645463.20.peg.1092 | -
isopentadecanoyl-1-acylglycerol-3-phosphate O-acyltransferase | 1-isopentadecanoyl-sn-glycerol 3-phosphate (13-methyl-tetradecanoyl, iso-C15) + fa3coa,Iso-C15:0 CoA Isopentadecanoyl-CoA → Coenzyme A + proton + 1,2-diisopentadecanoyl-sn-glycerol 3-phosphate (13-methyl-tetradecanoyl, iso-C15) | cytosol | - | 645463.20.peg.1747 or 645463.20.peg.1851 | -
isopentadecanoyl-phosphatidate cytidylyltransferase | CTP + proton + 1,2-diisopentadecanoyl-sn-glycerol 3-phosphate (13-methyl-tetradecanoyl, iso-C15) → CDP-1,2-diisopentadecanoylglycerol (13-methyl-tetradecanoyl, iso-C15) + Diphosphate | cytosol | - | 645463.20.peg.2212 | -
isopentadecanoyl-CDPdiacylglycerolsn-glycerol-3-phosphate 3-phosphatidyltransferase | CDP-1,2-diisopentadecanoylglycerol (13-methyl-tetradecanoyl, iso-C15) + Glycerol 3-phosphate → CMP + proton + Phosphatidylglycerophosphate (13-methyltetradecanoyl, iso-C15) | cytosol | - | 645463.20.peg.1252 | -
isopentadecanoyl-Phosphatidylglycerophosphate phosphohydrolase | Water + Phosphatidylglycerophosphate (13-methyltetradecanoyl, iso-C15) → Phosphatidylglycerol (13-methyltetradecanoyl, iso-C15) + hydrogenphosphate | cytosol | - | 645463.20.peg.2773 | -
isohexadecanoyl-glycerol-3-phosphate O-acyltransferase | Glycerol 3-phosphate + proton + fa6coa,Iso-C16:0 CoA Isohexadecanoyl-CoA → 1-isohexadecanoyl-sn-glycerol 3-phosphate (14-methyl-pentadecanoyl, iso-C16) + Coenzyme A | cytosol | - | 645463.20.peg.2714 and 645463.20.peg.1092 | -
isohexadecanoyl-1-acylglycerol-3-phosphate O-acyltransferase | 1-isohexadecanoyl-sn-glycerol 3-phosphate (14-methyl-pentadecanoyl, iso-C16) + fa6coa,Iso-C16:0 CoA Isohexadecanoyl-CoA → Coenzyme A + proton + 1,2-diisohexadecanoyl-sn-glycerol 3-phosphate (14-methyl-pentadecanoyl, iso-C16) | cytosol | - | 645463.20.peg.1747 or 645463.20.peg.1851 | -
isohexadecanoyl-phosphatidate cytidylyltransferase | CTP + proton + 1,2-diisohexadecanoyl-sn-glycerol 3-phosphate (14-methyl-pentadecanoyl, iso-C16) → CDP-1,2-diisohexadecanoylglycerol (14-methyl-pentadecanoyl, iso-C16) + Diphosphate | cytosol | - | 645463.20.peg.2212 | -
isohexadecanoyl-CDPdiacylglycerolsn-glycerol-3-phosphate 3-phosphatidyltransferase | CDP-1,2-diisohexadecanoylglycerol (14-methyl-pentadecanoyl, iso-C16) + Glycerol 3-phosphate → CMP + proton + Phosphatidylglycerophosphate (14-methylpentadecanoyl, iso-C16) | cytosol | - | 645463.20.peg.1252 | -
isohexadecanoyl-Phosphatidylglycerophosphate phosphohydrolase | Water + Phosphatidylglycerophosphate (14-methylpentadecanoyl, iso-C16) → Phosphatidylglycerol (14-methylpentadecanoyl, iso-C16) + hydrogenphosphate | cytosol | - | 645463.20.peg.2773 | -
isoheptadecanoyl-glycerol-3-phosphate O-acyltransferase | Glycerol 3-phosphate + fa11coa, Iso-C17:0 CoA Isoheptadecanoyl-CoA → 1-isoheptadecanoyl-sn-glycerol 3-phosphate (15-methyl-hexadecanoyl, iso-C17) + Coenzyme A | cytosol | - | 645463.20.peg.2714 and 645463.20.peg.1092 | -
isoheptadecanoyl-1-acylglycerol-3-phosphate O-acyltransferase | 1-isoheptadecanoyl-sn-glycerol 3-phosphate (15-methyl-hexadecanoyl, iso-C17) + fa11coa, Iso-C17:0 CoA Isoheptadecanoyl-CoA → Coenzyme A + 1,2-diisoheptadecanoyl-sn-glycerol 3-phosphate (15-methyl-hexadecanoyl, iso-C17) | cytosol | - | 645463.20.peg.1747 or 645463.20.peg.1851 | -
isoheptadecanoyl-phosphatidate cytidylyltransferase | CTP + proton + 1,2-diisoheptadecanoyl-sn-glycerol 3-phosphate (15-methyl-hexadecanoyl, iso-C17) → CDP-1,2-diisoheptadecanoylglycerol (15-methyl-hexadecanoyl, iso-C17) + Diphosphate | cytosol | - | 645463.20.peg.2212 | -
isoheptadecanoyl-CDPdiacylglycerolsn-glycerol-3-phosphate 3-phosphatidyltransferase | CDP-1,2-diisoheptadecanoylglycerol (15-methyl-hexadecanoyl, iso-C17) + Glycerol 3-phosphate → CMP + proton + Phosphatidylglycerophosphate (15-methyl-hexadecanoyl, iso-C17) | cytosol | - | 645463.20.peg.1252 | -
isoheptadecanoyl-Phosphatidylglycerophosphate phosphohydrolase | Water + Phosphatidylglycerophosphate (15-methyl-hexadecanoyl, iso-C17) → Phosphatidylglycerol (15-methyl-hexadecanoyl, iso-C17) + hydrogenphosphate | cytosol | - | 645463.20.peg.2773 | -
isoheptadecanoyl-CDPdiacylglycerol-serine O-phosphatidyltransferase | CDP-1,2-diisoheptadecanoylglycerol (15-methyl-hexadecanoyl, iso-C17) + L-serine → CMP + proton + Phosphatidylserine (15-methyl-hexadecanoyl, iso-C17) | cytosol | - | - | -
isoheptadecanoyl-phosphatidylserine decarboxylase | proton + Phosphatidylserine (15-methyl-hexadecanoyl, iso-C17) → carbon dioxide + Phosphatidylethanolamine (15-methyl-hexadecanoyl, iso-C17) | cytosol | - | - | -
isoheptadecanoyl-phosphatidic acid phosphatase | Water + 1,2-diisoheptadecanoyl-sn-glycerol 3-phosphate (15-methyl-hexadecanoyl, iso-C17) → 1,2-Diisoheptadecanoyl-sn-glycerol + hydrogenphosphate | cytosol | - | - | -
isoheptadecanoyl-Diacylglycerol kinase | 1,2-Diisoheptadecanoyl-sn-glycerol + ATP → ADP + proton + 1,2-diisoheptadecanoyl-sn-glycerol 3-phosphate (15-methyl-hexadecanoyl, iso-C17) | cytosol | - | 645463.20.peg.2519 | -
glycerol-3-phosphate cytidylyltransferase | CTP + Glycerol 3-phosphate + proton → CDPglycerol + Diphosphate | cytosol | 2.7.7.39 | - | -
Glycerol-3-Phosphate Dehydrogenase (NAD) | Glycerol 3-phosphate + Nicotinamide adenine dinucleotide ⇌ Dihydroxyacetone phosphate + proton + Nicotinamide adenine dinucleotide - reduced | cytosol | 1.1.1.8, 1.1.1.94 | 645463.20.peg.2713 | -
glycerol-3-phosphate dehydrogenase (NADP) | Glycerol 3-phosphate + Nicotinamide adenine dinucleotide phosphate ⇌ Dihydroxyacetone phosphate + proton + Nicotinamide adenine dinucleotide phosphate - reduced | cytosol | 1.1.1.94 | 645463.20.peg.2713 | -
Phosphatidylserine syntase (n-C14:0) | CDP-1,2-ditetradecanoylglycerol + L-serine → CMP + proton + phosphatidylserine (ditetradecanoyl, n-C14:0) | cytosol | - | - | -
Phosphatidylserine decarboxylase (n-C14:0) | proton + phosphatidylserine (ditetradecanoyl, n-C14:0) → carbon dioxide + phosphatidylethanolamine (ditetradecanoyl, n-C14:0) | cytosol | - | - | -
anteisopentadecanoyl-UDP-glucosyltransferase (monoglucosyl) | 1,2-Dianteisopentadecanoyl-sn-glycerol + UDPglucose ⇌ proton + Monoglucosyl-1,2 dianteisopentadecanoylglycerol + UDP | cytosol | - | 645463.20.peg.2809 | -
anteisopentadecanoyl-UDP-glucosyltransferase (diglucosyl) | Monoglucosyl-1,2 dianteisopentadecanoylglycerol + UDPglucose ⇌ Diglucosyl-1,2 dianteisopentadecanoylglycerol + proton + UDP | cytosol | - | 645463.20.peg.2809 | -
apolipoprotein N acyl transferase | Acetyl-CoA + Water + 2,3,4,5-Tetrahydrodipicolinate ⇌ N Acetyl L 2 amino 6 oxopimelate + Coenzyme A | cytosol | - | 645463.20.peg.3324 | -
diacylglycerol kinase (n-C12:0) | 1,2-Diacyl-sn-glycerol (didodecanoyl, n-C12:0) + ATP → ADP + proton + 1,2-didodecanoyl-sn-glycerol 3-phosphate | cytosol | - | 645463.20.peg.2519 | -
diacylglycerol kinase (n-C14:0) | 1,2-Diacyl-sn-glycerol (ditetradecanoyl, n-C14:0) + ATP → ADP + proton + 1,2-ditetradecanoyl-sn-glycerol 3-phosphate | cytosol | - | 645463.20.peg.2519 | -
diacylglycerol kinase (n-C14:1) | 1,2-Diacyl-sn-glycerol (ditetradec-7-enoyl, n-C14:1) + ATP → ADP + proton + 1,2-ditetradec-7-enoyl-sn-glycerol 3-phosphate | cytosol | - | 645463.20.peg.2519 | -
diacylglycerol kinase (n-C16:0) | 1,2-Diacyl-sn-glycerol (dihexadecanoyl, n-C16:0) + ATP → ADP + proton + 1,2-dihexadecanoyl-sn-glycerol 3-phosphate | cytosol | 2.7.1.107 | 645463.20.peg.2519 | -
diacylglycerol kinase (n-C16:1) | 1,2-Diacyl-sn-glycerol (dihexadec-9-enoyl, n-C16:1) + ATP → ADP + proton + 1,2-dihexadec-9-enoyl-sn-glycerol 3-phosphate | cytosol | - | 645463.20.peg.2519 | -
diacylglycerol kinase (n-C18:1) | 1,2-Diacyl-sn-glycerol (dioctadec-11-enoyl, n-C18:1) + ATP → ADP + proton + 1,2-dioctadec-11-enoyl-sn-glycerol 3-phosphate | cytosol | - | 645463.20.peg.2519 | -
Glycerophosphodiester Phosphodiesterase (Glycerophosphocholine) | sn-Glycero-3-phosphocholine + Water → Choline + Glycerol 3-phosphate + proton | cytosol | 3.1.4.2, 3.1.4.46 | 645463.20.peg.1332 or 645463.20.peg.1687 | -
anteisopentadecanoyl-Diacylglycerol kinase | 1,2-Dianteisopentadecanoyl-sn-glycerol + ATP → ADP + proton + 1,2-dianteisopentadecanoyl-sn-glycerol 3-phosphate (12-methyl-tetradecanoyl, anteiso-C15) | cytosol | - | 645463.20.peg.2519 | -
isohexadecanoyl-Diacylglycerol kinase | 1,2-Diisohexadecanoyl-sn-glycerol + ATP → ADP + proton + 1,2-diisohexadecanoyl-sn-glycerol 3-phosphate (14-methyl-pentadecanoyl, iso-C16) | cytosol | - | 645463.20.peg.2519 | -
isopentadecanoyl-Diacylglycerol kinase | 1,2-Diisopentadecanoyl-sn-glycerol + ATP → ADP + proton + 1,2-diisopentadecanoyl-sn-glycerol 3-phosphate (13-methyl-tetradecanoyl, iso-C15) | cytosol | - | 645463.20.peg.2519 | -
isotetradecanoyl-Diacylglycerol kinase | 1,2-Diisotetradecanoyl-sn-glycerol + ATP → ADP + proton + 1,2-diisotetradecanoyl-sn-glycerol 3-phosphate (12-methyl-tridecanoyl, iso-C14) | cytosol | - | 645463.20.peg.2519 | -
Lysophospholipase L1 (2-acylglycerophosphoethanolamine, n-C12:0) | 1-Acyl-sn-glycero-3-phosphoethanolamine (n-C12:0) + Water → laurate + sn-Glycero-3-phosphoethanolamine + proton | cytosol | - | 645463.20.peg.1583 or 645463.20.peg.1586 | -
Glycerophosphodiester phosphodiesterase (Glycerophosphoethanolamine) | sn-Glycero-3-phosphoethanolamine + Water → Ethanolamine + Glycerol 3-phosphate + proton | cytosol | 3.1.4.2, 3.1.4.46 | 645463.20.peg.1332 or 645463.20.peg.1687 | -
Lysophospholipase L1 (2-acylglycerophosphoethanolamine, n-C14:0) | 1-Acyl-sn-glycero-3-phosphoethanolamine (n-C14:0) + Water → sn-Glycero-3-phosphoethanolamine + proton + tetradecanoate (n-C14:0) | cytosol | - | 645463.20.peg.1583 or 645463.20.peg.1586 | -
Lysophospholipase L1 (2-acylglycerophosphoethanolamine, n-C14:1) | 1-Acyl-sn-glycero-3-phosphoethanolamine (n-C14:1) + Water → sn-Glycero-3-phosphoethanolamine + proton + tetradecenoate (n-C14:1) | cytosol | - | 645463.20.peg.1583 or 645463.20.peg.1586 | -
Lysophospholipase L1 (2-acylglycerophosphoethanolamine, n-C16:0) | 1-Acyl-sn-glycero-3-phosphoethanolamine (n-C16:0) + Water → sn-Glycero-3-phosphoethanolamine + proton + Hexadecanoate (n-C16:0) | cytosol | - | 645463.20.peg.1583 or 645463.20.peg.1586 | -
Lysophospholipase L1 (2-acylglycerophosphoethanolamine, n-C16:1) | 1-Acyl-sn-glycero-3-phosphoethanolamine (n-C16:1) + Water → sn-Glycero-3-phosphoethanolamine + proton + Hexadecenoate (n-C16:1) | cytosol | - | 645463.20.peg.1583 or 645463.20.peg.1586 | -
Lysophospholipase L1 (2-acylglycerophosphoethanolamine, n-C18:0) | 1-Acyl-sn-glycero-3-phosphoethanolamine (n-C18:0) + Water → sn-Glycero-3-phosphoethanolamine + proton + octadecanoate (n-C18:0) | cytosol | - | 645463.20.peg.1583 or 645463.20.peg.1586 | -
Lysophospholipase L1 (2-acylglycerophosphoethanolamine, n-C18:1) | 1-Acyl-sn-glycero-3-phosphoethanolamine (n-C18:1) + Water → sn-Glycero-3-phosphoethanolamine + proton + octadecenoate (n-C18:1) | cytosol | - | 645463.20.peg.1583 or 645463.20.peg.1586 | -
Lysophospholipase L1 (2-acylglycerophosphoglycerol, n-C12:0) | 1-Acyl-sn-glycero-3-phosphoglycerol (n-C12:0) + Water → laurate + Glycerophosphoglycerol + proton | cytosol | - | 645463.20.peg.1583 or 645463.20.peg.1586 | -
Glycerophosphodiester phosphodiesterase (Glycerophosphoglycerol) | Glycerophosphoglycerol + Water → Glycerol 3-phosphate + Glycerol + proton | cytosol | 3.1.4.46 | 645463.20.peg.1332 or 645463.20.peg.1687 | -
Lysophospholipase L1 (2-acylglycerophosphoglycerol, n-C14:0) | 1-Acyl-sn-glycero-3-phosphoglycerol (n-C14:0) + Water → Glycerophosphoglycerol + proton + tetradecanoate (n-C14:0) | cytosol | - | 645463.20.peg.1583 or 645463.20.peg.1586 | -
Lysophospholipase L1 (2-acylglycerophosphoglycerol, n-C14:1) | 1-Acyl-sn-glycero-3-phosphoglycerol (n-C14:1) + Water → Glycerophosphoglycerol + proton + tetradecenoate (n-C14:1) | cytosol | - | 645463.20.peg.1583 or 645463.20.peg.1586 | -
Lysophospholipase L1 (2-acylglycerophosphoglycerol, n-C16:0) | 1-Acyl-sn-glycero-3-phosphoglycerol (n-C16:0) + Water → Glycerophosphoglycerol + proton + Hexadecanoate (n-C16:0) | cytosol | - | 645463.20.peg.1583 or 645463.20.peg.1586 | -
Lysophospholipase L1 (2-acylglycerophosphoglycerol, n-C16:1) | 1-Acyl-sn-glycero-3-phosphoglycerol (n-C16:1) + Water → Glycerophosphoglycerol + proton + Hexadecenoate (n-C16:1) | cytosol | - | 645463.20.peg.1583 or 645463.20.peg.1586 | -
Lysophospholipase L1 (2-acylglycerophosphoglycerol, n-C18:0) | 1-Acyl-sn-glycero-3-phosphoglycerol (n-C18:0) + Water → Glycerophosphoglycerol + proton + octadecanoate (n-C18:0) | cytosol | - | 645463.20.peg.1583 or 645463.20.peg.1586 | -
Lysophospholipase L1 (2-acylglycerophosphoglycerol, n-C18:1) | 1-Acyl-sn-glycero-3-phosphoglycerol (n-C18:1) + Water → Glycerophosphoglycerol + proton + octadecenoate (n-C18:1) | cytosol | - | 645463.20.peg.1583 or 645463.20.peg.1586 | -
Lysophospholipase L2 (2-acylglycerophosphotidate, n-C12:0) | 2-dodecanoyl-sn-glycerol 3-phosphate + Water → laurate + Glycerol 3-phosphate + 2 proton | cytosol | 3.1.1.5 | 645463.20.peg.1583 or 645463.20.peg.1586 | -
Lysophospholipase L2 (2-acylglycerophosphotidate, n-C14:0) | 2-tetradecanoyl-sn-glycerol 3-phosphate + Water → Glycerol 3-phosphate + 2 proton + tetradecanoate (n-C14:0) | cytosol | 3.1.1.5 | 645463.20.peg.1583 or 645463.20.peg.1586 | -
Lysophospholipase L2 (2-acylglycerophosphotidate, n-C14:1) | 2-tetradec-7-enoyl-sn-glycerol 3-phosphate + Water → Glycerol 3-phosphate + 2 proton + tetradecenoate (n-C14:1) | cytosol | 3.1.1.5 | 645463.20.peg.1583 or 645463.20.peg.1586 | -
Lysophospholipase L2 (2-acylglycerophosphotidate, n-C16:0) | 2-hexadecanoyl-sn-glycerol 3-phosphate + Water → Glycerol 3-phosphate + 2 proton + Hexadecanoate (n-C16:0) | cytosol | 3.1.1.5 | 645463.20.peg.1583 or 645463.20.peg.1586 | -
Lysophospholipase L2 (2-acylglycerophosphotidate, n-C16:1) | 2-hexadec-9-enoyl-sn-glycerol 3-phosphate + Water → Glycerol 3-phosphate + 2 proton + Hexadecenoate (n-C16:1) | cytosol | - | 645463.20.peg.1583 or 645463.20.peg.1586 | -
Lysophospholipase L2 (2-acylglycerophosphotidate, n-C18:0) | 2-octadecanoyl-sn-glycerol 3-phosphate + Water → Glycerol 3-phosphate + 2 proton + octadecanoate (n-C18:0) | cytosol | 3.1.1.5 | 645463.20.peg.1583 or 645463.20.peg.1586 | -
Lysophospholipase L2 (2-acylglycerophosphotidate, n-C18:1) | 2-octadec-11-enoyl-sn-glycerol 3-phosphate + Water → Glycerol 3-phosphate + 2 proton + octadecenoate (n-C18:1) | cytosol | - | 645463.20.peg.1583 or 645463.20.peg.1586 | -
Lysophospholipase L2 (2-acylglycerophosphoethanolamine, n-C12:0) | 2-Acyl-sn-glycero-3-phosphoethanolamine (n-C12:0) + Water → laurate + sn-Glycero-3-phosphoethanolamine + proton | cytosol | - | 645463.20.peg.1583 or 645463.20.peg.1586 | -
Lysophospholipase L2 (2-acylglycerophosphoethanolamine, n-C14:0) | 2-Acyl-sn-glycero-3-phosphoethanolamine (n-C14:0) + Water → sn-Glycero-3-phosphoethanolamine + proton + tetradecanoate (n-C14:0) | cytosol | - | 645463.20.peg.1583 or 645463.20.peg.1586 | -
Lysophospholipase L2 (2-acylglycerophosphoethanolamine, n-C14:1) | 2-Acyl-sn-glycero-3-phosphoethanolamine (n-C14:1) + Water → sn-Glycero-3-phosphoethanolamine + proton + tetradecenoate (n-C14:1) | cytosol | - | 645463.20.peg.1583 or 645463.20.peg.1586 | -
Lysophospholipase L2 (2-acylglycerophosphoethanolamine, n-C16:0) | 2-Acyl-sn-glycero-3-phosphoethanolamine (n-C16:0) + Water → sn-Glycero-3-phosphoethanolamine + proton + Hexadecanoate (n-C16:0) | cytosol | 3.1.1.5 | 645463.20.peg.1583 or 645463.20.peg.1586 | -
Lysophospholipase L2 (2-acylglycerophosphoethanolamine, n-C16:1) | 2-Acyl-sn-glycero-3-phosphoethanolamine (n-C16:1) + Water → sn-Glycero-3-phosphoethanolamine + proton + Hexadecenoate (n-C16:1) | cytosol | - | 645463.20.peg.1583 or 645463.20.peg.1586 | -
Lysophospholipase L2 (2-acylglycerophosphoethanolamine, n-C18:0) | 2-Acyl-sn-glycero-3-phosphoethanolamine (n-C18:0) + Water → sn-Glycero-3-phosphoethanolamine + proton + octadecanoate (n-C18:0) | cytosol | 3.1.1.5 | 645463.20.peg.1583 or 645463.20.peg.1586 | -
Lysophospholipase L2 (2-acylglycerophosphoethanolamine, n-C18:1) | 2-Acyl-sn-glycero-3-phosphoethanolamine (n-C18:1) + Water → sn-Glycero-3-phosphoethanolamine + proton + octadecenoate (n-C18:1) | cytosol | - | 645463.20.peg.1583 or 645463.20.peg.1586 | -
Lysophospholipase L2 (2-acylglycerophosphoglycerol, n-C12:0) | 2-Acyl-sn-glycero-3-phosphoglycerol (n-C12:0) + Water → laurate + Glycerophosphoglycerol + proton | cytosol | - | 645463.20.peg.1583 or 645463.20.peg.1586 | -
Lysophospholipase L2 (2-acylglycerophosphoglycerol, n-C14:0) | 2-Acyl-sn-glycero-3-phosphoglycerol (n-C14:0) + Water → Glycerophosphoglycerol + proton + tetradecanoate (n-C14:0) | cytosol | - | 645463.20.peg.1583 or 645463.20.peg.1586 | -
Lysophospholipase L2 (2-acylglycerophosphoglycerol, n-C14:1) | 2-Acyl-sn-glycero-3-phosphoglycerol (n-C14:1) + Water → Glycerophosphoglycerol + proton + tetradecenoate (n-C14:1) | cytosol | - | 645463.20.peg.1583 or 645463.20.peg.1586 | -
Lysophospholipase L2 (2-acylglycerophosphoglycerol, n-C16:0) | 2-Acyl-sn-glycero-3-phosphoglycerol (n-C16:0) + Water → Glycerophosphoglycerol + proton + Hexadecanoate (n-C16:0) | cytosol | - | 645463.20.peg.1583 or 645463.20.peg.1586 | -
Lysophospholipase L2 (2-acylglycerophosphoglycerol, n-C16:1) | 2-Acyl-sn-glycero-3-phosphoglycerol (n-C16:1) + Water → Glycerophosphoglycerol + proton + Hexadecenoate (n-C16:1) | cytosol | - | 645463.20.peg.1583 or 645463.20.peg.1586 | -
Lysophospholipase L2 (2-acylglycerophosphoglycerol, n-C18:0) | 2-Acyl-sn-glycero-3-phosphoglycerol (n-C18:0) + Water → Glycerophosphoglycerol + proton + octadecanoate (n-C18:0) | cytosol | - | 645463.20.peg.1583 or 645463.20.peg.1586 | -
Lysophospholipase L2 (2-acylglycerophosphoglycerol, n-C18:1) | 2-Acyl-sn-glycero-3-phosphoglycerol (n-C18:1) + Water → Glycerophosphoglycerol + proton + octadecenoate (n-C18:1) | cytosol | - | 645463.20.peg.1583 or 645463.20.peg.1586 | -

Subsystem: Glycerophospholipid metabolism